Lactobacillus parabuchneri strain FAM21834 (Tjmoutinho/Lactobacillus): Phenylalanine metabolism
Organism: Lentilactobacillus parabuchneri
4 reactions and 7 genes.
The model file names no subsystems; reactions are grouped by the subsystem or pathway that their identifiers have in BiGG, VMH, KEGG or MetaCyc, so a group may be only a fragment of its pathway.

1. 2-phenylacetamide amidohydrolase (rxn01843_c), EC 3.5.1.4
   H2O + H+ + 2-Phenylacetamide ⇌ NH3 + PACT  (cytosol)
   Genes: 152331_._20_._peg_._1224

2. acetaldehyde:NAD+ oxidoreductase (CoA-acetylating) (rxn00171_c), EC 1.2.1.10
   NAD + CoA + Acetaldehyde ⇌ NADH + Acetyl-CoA + H+  (cytosol)
   Genes: 152331_._20_._peg_._1281

3. (S)-3-hydroxyacyl-CoA:NAD+ oxidoreductase (rxn04750_c), EC 1.1.1.157, 1.1.1.35
   NAD + 4 H+ + (3S)-3-Hydroxyadipyl-CoA ⇌ NADH + 3-Oxoadipyl-CoA  (cytosol)
   Genes: (152331_._20_._peg_._1135 or 152331_._20_._peg_._1887 or 152331_._20_._peg_._911) or (152331_._20_._peg_._1135 or 152331_._20_._peg_._1887 or 152331_._20_._peg_._911)

4. L-Phenylalanine:2-oxoglutarate aminotransferase (rxn00493_c), EC 2.6.1.1, 2.6.1.5, 2.6.1.57
   2-Oxoglutarate + L-Phenylalanine ⇌ L-Glutamate + Phenylpyruvate  (cytosol)
   Genes: 152331_._20_._peg_._606 or 152331_._20_._peg_._163

Genes: 152331_._20_._peg_._1224, 152331_._20_._peg_._1281, 152331_._20_._peg_._1135, 152331_._20_._peg_._1887, 152331_._20_._peg_._911, 152331_._20_._peg_._606, 152331_._20_._peg_._163